Cardiolipin Biosynthesis CL(14:0/16:0/17:0/a-25:0) (SMP0199735, PW201428)

Organism: Homo sapiens
Category: Metabolic

Summary
Cardiolipin (CL) is an important component of the inner mitochondrial membrane where it constitutes about 20% of the total lipid composition. It is essential for the optimal function of numerous enzymes that are involved in mitochondrial energy metabolism (Wikipedia). Cardiolipin biosynthesis occurs mainly in the mitochondria, but there also exists an alternative synthesis route for CDP-diacylglycerol that takes place in the endoplasmic reticulum. This second route may supplement this pathway. All membrane-localized enzymes are coloured dark green in the image. First, dihydroxyacetone phosphate (or glycerone phosphate) from glycolysis is used by the cytosolic enzyme glycerol-3-phosphate dehydrogenase [NAD(+)] to synthesize sn-glycerol 3-phosphate. Second, the mitochondrial outer membrane enzyme glycerol-3-phosphate acyltransferase esterifies an acyl-group to the sn-1 position of sn-glycerol 3-phosphate to form 1-acyl-sn-glycerol 3-phosphate (lysophosphatidic acid or LPA). Third, the enzyme 1-acyl-sn-glycerol-3-phosphate acyltransferase converts LPA into phosphatidic acid (PA or 1,2-diacyl-sn-glycerol 3-phosphate) by esterifying an acyl-group to the sn-2 position of the glycerol backbone. PA is then transferred to the inner mitochondrial membrane to continue cardiolipin synthesis. Fourth, magnesium-dependent phosphatidate cytidylyltransferase catalyzes the conversion of PA into CDP-diacylglycerol. Fifth, CDP-diacylglycerol--glycerol-3-phosphate 3-phosphatidyltransferase synthesizes phosphatidylglycerophosphate (PGP). Sixth, phosphatidylglycerophosphatase and protein-tyrosine phosphatase dephosphorylates PGP to form phosphatidylglycerol (PG). Last, cardiolipin synthase catalyzes the synthesis of cardiolipin by transferring a phosphatidyl group from a second CDP-diacylglycerol to PG. It requires a divalent metal cation cofactor.

References
PMID 16678169, PMID 21173190, PMID 22409430, PMID 18238778, PMID 16460752, PMID 24549054, PMID 7772607, PMID 14702039, PMID 17974005